Cardiolipin Biosynthesis CL(13:0/a-13:0/i-15:0/i-21:0) (SMP0196345)

Organism: Homo sapiens
Category: Metabolic

Reactions among these elements
1. Dihydroxyacetone phosphate + NADH => Glycerol 3-phosphate + NAD; catalyst: Glycerol-3-phosphate dehydrogenase [NAD(+)], cytoplasmic (GPD1)

Proteins
Glycerol-3-phosphate dehydrogenase [NAD(+)], cytoplasmic (GPD1, P21695); 1-Acyl-sn-glycerol-3-phosphate acyltransferase epsilon (AGPAT5, Q9NUQ2); Phosphatidate cytidylyltransferase 2 (CDS2, O95674); CDP-diacylglycerol--glycerol-3-phosphate 3-phosphatidyltransferase, mitochondrial (PGS1, Q32NB8); Phosphatidylglycerophosphatase and protein-tyrosine phosphatase 1 (PTPMT1, Q8WUK0); Cardiolipin synthase (CRLS1, Q9UJA2); Glycerol-3-phosphate acyltransferase

Genes in the diagram
GPAM

Metabolites
Anteisotridecanoyl-CoA; CDP-DG(i-15:0/i-21:0); Coenzyme A; Cytidine monophosphate; Cytidine triphosphate; Dihydroxyacetone phosphate; Glycerol 3-phosphate; Hydrogen Ion; NAD; NADH; PG(16:0/16:0); Phosphate; Pyrophosphate; Tridecanoyl-CoA; Water

Description
Cardiolipin (CL) is an important component of the inner mitochondrial membrane where it constitutes about 20% of the total lipid composition. It is essential for the optimal function of numerous enzymes that are involved in mitochondrial energy metabolism (Wikipedia). Cardiolipin biosynthesis occurs mainly in the mitochondria, but there also exists an alternative synthesis route for CDP-diacylglycerol that takes place in the endoplasmic reticulum. This second route may supplement this pathway. All membrane-localized enzymes are coloured dark green in the image. First, dihydroxyacetone phosphate (or glycerone phosphate) from glycolysis is used by the cytosolic enzyme glycerol-3-phosphate dehydrogenase [NAD(+)] to synthesize sn-glycerol 3-phosphate. Second, the mitochondrial outer membrane enzyme glycerol-3-phosphate acyltransferase esterifies an acyl-group to the sn-1 position of sn-glycerol 3-phosphate to form 1-acyl-sn-glycerol 3-phosphate (lysophosphatidic acid or LPA). Third, the enzyme 1-acyl-sn-glycerol-3-phosphate acyltransferase converts LPA into phosphatidic acid (PA or 1,2-diacyl-sn-glycerol 3-phosphate) by esterifying an acyl-group to the sn-2 position of the glycerol backbone. PA is then transferred to the inner mitochondrial membrane to continue cardiolipin synthesis. Fourth, magnesium-dependent phosphatidate cytidylyltransferase catalyzes the conversion of PA into CDP-diacylglycerol. Fifth, CDP-diacylglycerol--glycerol-3-phosphate 3-phosphatidyltransferase synthesizes phosphatidylglycerophosphate (PGP). Sixth, phosphatidylglycerophosphatase and protein-tyrosine phosphatase dephosphorylates PGP to form phosphatidylglycerol (PG). Last, cardiolipin synthase catalyzes the synthesis of cardiolipin by transferring a phosphatidyl group from a second CDP-diacylglycerol to PG. It requires a divalent metal cation cofactor.

References
PMID 16678169, PMID 21173190, PMID 22409430, PMID 18238778, PMID 24549054, PMID 7772607, PMID 14702039, PMID 17974005